Biosynthesis of secondary metabolites - Natrinema zhouii (part 1 of 2)
KEGG pathway nay01110
Organism: Natrinema zhouii (Prokaryotes > Archaea > Methanobacteriota > Natrinema)
Projected from a reference pathway through KEGG orthologs, so not all of it need apply to this organism.
Class: Pathway map

[Valine/isoleucine biosynthesis, pyruvate => valine / 2-oxobutanoate => isoleucine (module M00019, complete in this genome)]
1) Pyruvate <=> (S)-2-Acetolactate. (S)-2-Acetolactate + CO2 <=> 2 Pyruvate (R00226, EC 2.2.1.6). Catalysed by acetolactate synthase I/II/III large subunit: ilvB (HYG81_06350), HYG81_13730, HYG81_23065, HYG81_24760; acetolactate synthase I/III small subunit: ilvN (HYG81_06345).
2) (S)-2-Acetolactate <=> 3-Hydroxy-3-methyl-2-oxobutanoic acid (R05071, EC 1.1.1.86). Catalysed by ketol-acid reductoisomerase: ilvC (HYG81_06340).
3) 3-Hydroxy-3-methyl-2-oxobutanoic acid <=> (R)-2,3-Dihydroxy-3-methylbutanoate. (R)-2,3-Dihydroxy-3-methylbutanoate + NADP+ <=> 3-Hydroxy-3-methyl-2-oxobutanoic acid + NADPH + H+ (R04440, EC 1.1.1.86). Catalysed by ketol-acid reductoisomerase: ilvC.
  Alternative to steps 2-3: (S)-2-Acetolactate => (R)-2,3-Dihydroxy-3-methylbutanoate. (R)-2,3-Dihydroxy-3-methylbutanoate + NADP+ <=> (S)-2-Acetolactate + NADPH + H+ (R04439, EC 1.1.1.86). Catalysed by ketol-acid reductoisomerase: ilvC.
4) (R)-2,3-Dihydroxy-3-methylbutanoate <=> 3-Methyl-2-oxobutanoic acid. (R)-2,3-Dihydroxy-3-methylbutanoate <=> 3-Methyl-2-oxobutanoic acid + H2O (R04441, EC 4.2.1.9). Catalysed by dihydroxy-acid dehydratase: ilvD (HYG81_02270).
5) 3-Methyl-2-oxobutanoic acid <=> L-Valine. L-Valine + 2-Oxoglutarate <=> 3-Methyl-2-oxobutanoic acid + L-Glutamate (R01214, EC 2.6.1.42). Catalysed by branched-chain amino acid aminotransferase: HYG81_04905, HYG81_12975.
6) New starting compound: 2-Oxobutanoate <=> (S)-2-Aceto-2-hydroxybutanoate. Pyruvate + 2-Oxobutanoate <=> (S)-2-Aceto-2-hydroxybutanoate + CO2 (R08648, EC 2.2.1.6). Catalysed by acetolactate synthase I/II/III large subunit: ilvB, HYG81_13730, HYG81_23065, HYG81_24760; acetolactate synthase I/III small subunit: ilvN.
7) (S)-2-Aceto-2-hydroxybutanoate <=> (R)-3-Hydroxy-3-methyl-2-oxopentanoate (R05069, EC 1.1.1.86). Catalysed by ketol-acid reductoisomerase: ilvC.
8) (R)-3-Hydroxy-3-methyl-2-oxopentanoate <=> (R)-2,3-Dihydroxy-3-methylpentanoate. (R)-2,3-Dihydroxy-3-methylpentanoate + NADP+ <=> (R)-3-Hydroxy-3-methyl-2-oxopentanoate + NADPH + H+ (R05068, EC 1.1.1.86). Catalysed by ketol-acid reductoisomerase: ilvC.
9) (R)-2,3-Dihydroxy-3-methylpentanoate <=> (S)-3-Methyl-2-oxopentanoic acid. (R)-2,3-Dihydroxy-3-methylpentanoate <=> (S)-3-Methyl-2-oxopentanoic acid + H2O (R05070, EC 4.2.1.9). Catalysed by dihydroxy-acid dehydratase: ilvD.
10) (S)-3-Methyl-2-oxopentanoic acid <=> L-Isoleucine. L-Isoleucine + 2-Oxoglutarate <=> (S)-3-Methyl-2-oxopentanoic acid + L-Glutamate (R02199, EC 2.6.1.42). Catalysed by branched-chain amino acid aminotransferase: HYG81_04905, HYG81_12975.

[Histidine biosynthesis, PRPP => histidine (module M00026, complete in this genome)]
1) 5-Phospho-alpha-D-ribose 1-diphosphate <=> 1-(5-Phospho-D-ribosyl)-ATP. 1-(5-Phospho-D-ribosyl)-ATP + Diphosphate <=> ATP + 5-Phospho-alpha-D-ribose 1-diphosphate (R01071, EC 2.4.2.17). Catalysed by ATP phosphoribosyltransferase: hisG (HYG81_10065).
2) 1-(5-Phospho-D-ribosyl)-ATP <=> Phosphoribosyl-AMP. 1-(5-Phospho-D-ribosyl)-ATP + H2O <=> Phosphoribosyl-AMP + Diphosphate (R04035, EC 3.6.1.31). Catalysed by phosphoribosyl-ATP pyrophosphohydrolase: hisE (HYG81_09260).
3) Phosphoribosyl-AMP <=> 5-(5-Phospho-D-ribosylaminoformimino)-1-(5-phosphoribosyl)-imidazole-4-carboxamide. Phosphoribosyl-AMP + H2O <=> 5-(5-Phospho-D-ribosylaminoformimino)-1-(5-phosphoribosyl)-imidazole-4-carboxamide (R04037, EC 3.5.4.19). Catalysed by phosphoribosyl-AMP cyclohydrolase: hisI (HYG81_10190).
4) 5-(5-Phospho-D-ribosylaminoformimino)-1-(5-phosphoribosyl)-imidazole-4-carboxamide <=> N-(5'-Phospho-D-1'-ribulosylformimino)-5-amino-1-(5''-phospho-D-ribosyl)-4-imidazolecarboxamide (R04640, EC 5.3.1.16). Catalysed by phosphoribosylformimino-5-aminoimidazole carboxamide ribotide isomerase: hisA (HYG81_10310).
5) N-(5'-Phospho-D-1'-ribulosylformimino)-5-amino-1-(5''-phospho-D-ribosyl)-4-imidazolecarboxamide <=> D-erythro-1-(Imidazol-4-yl)glycerol 3-phosphate. N-(5'-Phospho-D-1'-ribulosylformimino)-5-amino-1-(5''-phospho-D-ribosyl)-4-imidazolecarboxamide + L-Glutamine <=> D-erythro-1-(Imidazol-4-yl)glycerol 3-phosphate + 1-(5'-Phosphoribosyl)-5-amino-4-imidazolecarboxamide + L-Glutamate (R04558, EC 4.3.2.10). Catalysed by imidazole glycerol-phosphate synthase subunit HisF: hisF (HYG81_18310); imidazole glycerol-phosphate synthase subunit HisH: hisH (HYG81_04980).
6) D-erythro-1-(Imidazol-4-yl)glycerol 3-phosphate <=> 3-(Imidazol-4-yl)-2-oxopropyl phosphate. D-erythro-1-(Imidazol-4-yl)glycerol 3-phosphate <=> 3-(Imidazol-4-yl)-2-oxopropyl phosphate + H2O (R03457, EC 4.2.1.19). Catalysed by imidazoleglycerol-phosphate dehydratase: hisB (HYG81_10325).
7) 3-(Imidazol-4-yl)-2-oxopropyl phosphate <=> L-Histidinol phosphate. L-Histidinol phosphate + 2-Oxoglutarate <=> 3-(Imidazol-4-yl)-2-oxopropyl phosphate + L-Glutamate (R03243, EC 2.6.1.9). Catalysed by histidinol-phosphate aminotransferase: hisC (HYG81_00880).
8) L-Histidinol phosphate <=> L-Histidinol. L-Histidinol phosphate + H2O <=> L-Histidinol + Orthophosphate (R03013, EC 3.1.3.15). Catalysed by histidinol-phosphatase (PHP family): HYG81_16400.
9) L-Histidinol <=> L-Histidinal. L-Histidinol + NAD+ <=> L-Histidinal + NADH + H+ (R03012, EC 1.1.1.23). Catalysed by histidinol dehydrogenase: hisD (HYG81_00170).
10) L-Histidinal <=> L-Histidine. L-Histidinal + H2O + NAD+ <=> L-Histidine + NADH + H+ (R01163, EC 1.1.1.23). Catalysed by histidinol dehydrogenase: hisD.

[C5 isoprenoid biosynthesis, mevalonate pathway, archaea (module M00849, complete in this genome)]
1) Acetyl-CoA <=> Acetoacetyl-CoA. 2 Acetyl-CoA <=> CoA + Acetoacetyl-CoA (R00238, EC 2.3.1.16, 2.3.1.9). Catalysed by acetyl-CoA C-acetyltransferase: HYG81_06680, HYG81_14350, HYG81_16830, HYG81_22550, HYG81_22770, HYG81_22985, HYG81_23665, HYG81_24715; acetyl-CoA acyltransferase: HYG81_11845, HYG81_11930, HYG81_24725.
2) Acetoacetyl-CoA + Acetyl-CoA <=> (S)-3-Hydroxy-3-methylglutaryl-CoA. (S)-3-Hydroxy-3-methylglutaryl-CoA + CoA <=> Acetyl-CoA + H2O + Acetoacetyl-CoA (R01978, EC 2.3.3.10). Catalysed by hydroxymethylglutaryl-CoA synthase: HYG81_01820, HYG81_06675, HYG81_24720.
3) (S)-3-Hydroxy-3-methylglutaryl-CoA <=> (R)-Mevalonate. (R)-Mevalonate + CoA + 2 NADP+ <=> (S)-3-Hydroxy-3-methylglutaryl-CoA + 2 NADPH + 2 H+ (R02082, EC 1.1.1.34). Catalysed by hydroxymethylglutaryl-CoA reductase (NADPH): hmgA (HYG81_12750).
4) (R)-Mevalonate <=> (R)-5-Phosphomevalonate. ATP + (R)-Mevalonate <=> ADP + (R)-5-Phosphomevalonate (R02245, EC 2.7.1.36). Catalysed by mevalonate kinase: mvk (HYG81_01030).
5) (R)-5-Phosphomevalonate <=> trans-Anhydromevalonate 5-phosphate. Reaction R12894. No gene is listed for this step.
6) trans-Anhydromevalonate 5-phosphate <=> Isopentenyl phosphate. Reaction R12895. No gene is listed for this step.
  Alternative to steps 5-6: (R)-5-Phosphomevalonate <=> Isopentenyl phosphate. (R)-5-Phosphomevalonate + ATP <=> Isopentenyl phosphate + ADP + Orthophosphate + CO2 (R10561, EC 4.1.1.99). Catalysed by phosphomevalonate decarboxylase: HYG81_17075.
7) From the product of step 3: (R)-Mevalonate <=> (R)-Mevalonate 3-phosphate. Reaction R10779. No gene is listed for this step.
8) (R)-Mevalonate 3-phosphate <=> (R)-Mevalonate 3,5-bisphosphate. Reaction R10780. No gene is listed for this step.
9) (R)-Mevalonate 3,5-bisphosphate <=> Isopentenyl phosphate. Reaction R10781. No gene is listed for this step.
10) Isopentenyl phosphate <=> Isopentenyl diphosphate. ATP + Isopentenyl phosphate <=> ADP + Isopentenyl diphosphate (R10093, EC 2.7.4.26). Catalysed by isopentenyl phosphate kinase: HYG81_01025.
11) Isopentenyl diphosphate <=> Dimethylallyl diphosphate (R01123, EC 5.3.3.2). Catalysed by isopentenyl-diphosphate Delta-isomerase: HYG81_12275, fni (HYG81_20535), fni (HYG81_20860), fni (HYG81_25120).

[Tryptophan biosynthesis, chorismate => tryptophan (module M00023, complete in this genome)]
1) Chorismate <=> Anthranilate. Chorismate + Ammonia <=> Anthranilate + Pyruvate + H2O (R00985, EC 4.1.3.27). Catalysed by anthranilate synthase component I: trpE (HYG81_04740), pabB (HYG81_12985); anthranilate synthase component II: HYG81_04745, HYG81_12980. Alternatively: Chorismate + L-Glutamine <=> Anthranilate + Pyruvate + L-Glutamate (R00986, EC 4.1.3.27). Catalysed by anthranilate synthase component I: trpE, pabB; anthranilate synthase component II: HYG81_04745, HYG81_12980.
2) Anthranilate <=> N-(5-Phospho-D-ribosyl)anthranilate. N-(5-Phospho-D-ribosyl)anthranilate + Diphosphate <=> Anthranilate + 5-Phospho-alpha-D-ribose 1-diphosphate (R01073, EC 2.4.2.18). Catalysed by anthranilate phosphoribosyltransferase: trpD (HYG81_04730), HYG81_11955.
3) N-(5-Phospho-D-ribosyl)anthranilate <=> 1-(2-Carboxyphenylamino)-1-deoxy-D-ribulose 5-phosphate (R03509, EC 5.3.1.24). Catalysed by phosphoribosylanthranilate isomerase: HYG81_04735.
4) 1-(2-Carboxyphenylamino)-1-deoxy-D-ribulose 5-phosphate <=> Indoleglycerol phosphate. 1-(2-Carboxyphenylamino)-1-deoxy-D-ribulose 5-phosphate <=> Indoleglycerol phosphate + CO2 + H2O (R03508, EC 4.1.1.48). Catalysed by indole-3-glycerol phosphate synthase: HYG81_12500.
5) Indoleglycerol phosphate <=> L-Tryptophan. L-Serine + Indoleglycerol phosphate <=> L-Tryptophan + D-Glyceraldehyde 3-phosphate + H2O (R02722, EC 4.2.1.20). Catalysed by tryptophan synthase alpha chain: trpA (HYG81_12490); tryptophan synthase beta chain: trpB (HYG81_08170), trpB (HYG81_12495).

[Threonine biosynthesis, aspartate => homoserine => threonine (module M00018, complete in this genome)]
1) L-Aspartate <=> 4-Phospho-L-aspartate. ATP + L-Aspartate <=> ADP + 4-Phospho-L-aspartate (R00480, EC 2.7.2.4). Catalysed by aspartate kinase: HYG81_10545.
2) 4-Phospho-L-aspartate <=> L-Aspartate 4-semialdehyde. L-Aspartate 4-semialdehyde + Orthophosphate + NADP+ <=> 4-Phospho-L-aspartate + NADPH + H+ (R02291, EC 1.2.1.11). Catalysed by aspartate-semialdehyde dehydrogenase: asd (HYG81_00275).
3) L-Aspartate 4-semialdehyde <=> L-Homoserine. L-Homoserine + NAD+ <=> L-Aspartate 4-semialdehyde + NADH + H+ (R01773, EC 1.1.1.3). Catalysed by homoserine dehydrogenase: HYG81_07380. Alternatively: L-Homoserine + NADP+ <=> L-Aspartate 4-semialdehyde + NADPH + H+ (R01775, EC 1.1.1.3). Catalysed by homoserine dehydrogenase: HYG81_07380.
4) L-Homoserine <=> O-Phospho-L-homoserine. ATP + L-Homoserine <=> ADP + O-Phospho-L-homoserine (R01771, EC 2.7.1.39). Catalysed by homoserine kinase: HYG81_07770.
5) O-Phospho-L-homoserine <=> L-Threonine. O-Phospho-L-homoserine + H2O <=> L-Threonine + Orthophosphate (R01466, EC 4.2.3.1). Catalysed by threonine synthase: HYG81_05965, HYG81_07065, thrC (HYG81_11450), thrC (HYG81_23365).

[Bacterioruberin biosynthesis, archaea, lycopene => bacterioruberin (module M01041, complete in this genome)]
1) Lycopene <=> Dihydroisopentenyldehydrorhodopin. Dimethylallyl diphosphate + Lycopene + H2O <=> Dihydroisopentenyldehydrorhodopin + Diphosphate (R12285, EC 2.5.1.150). Catalysed by lycopene elongase/hydratase (dihydrobisanhydrobacterioruberin-forming): HYG81_05195.
2) Dihydroisopentenyldehydrorhodopin <=> Isopentenyldehydrorhodopin. Dihydroisopentenyldehydrorhodopin + Acceptor <=> Isopentenyldehydrorhodopin + Reduced acceptor (R12708, EC 1.3.99.37). Catalysed by 1-hydroxy-2-isopentenylcarotenoid 3,4-desaturase: crtI (HYG81_05200).
3) Isopentenyldehydrorhodopin <=> Dihydrobisanhydrobacterioruberin. Dimethylallyl diphosphate + Isopentenyldehydrorhodopin + H2O <=> Dihydrobisanhydrobacterioruberin + Diphosphate (R12286, EC 2.5.1.150). Catalysed by lycopene elongase/hydratase (dihydrobisanhydrobacterioruberin-forming): HYG81_05195.
4) Dihydrobisanhydrobacterioruberin <=> Bisanhydrobacterioruberin. Dihydrobisanhydrobacterioruberin + Acceptor <=> Bisanhydrobacterioruberin + Reduced acceptor (R12709, EC 1.3.99.37). Catalysed by 1-hydroxy-2-isopentenylcarotenoid 3,4-desaturase: crtI.
5) Bisanhydrobacterioruberin <=> Monoanhydrobacterioruberin. Monoanhydrobacterioruberin <=> Bisanhydrobacterioruberin + H2O (R12712, EC 4.2.1.161). Catalysed by bisanhydrobacterioruberin hydratase: HYG81_05190.
6) Monoanhydrobacterioruberin <=> Bacterioruberin. Bacterioruberin <=> Monoanhydrobacterioruberin + H2O (R12711, EC 4.2.1.161). Catalysed by bisanhydrobacterioruberin hydratase: HYG81_05190.

[Leucine biosynthesis, 2-oxoisovalerate => 2-oxoisocaproate (module M00432, complete in this genome)]
1) 3-Methyl-2-oxobutanoic acid + Acetyl-CoA <=> alpha-Isopropylmalate. alpha-Isopropylmalate + CoA <=> Acetyl-CoA + 3-Methyl-2-oxobutanoic acid + H2O (R01213, EC 2.3.3.13). Catalysed by 2-isopropylmalate synthase: HYG81_06355.
2) alpha-Isopropylmalate <=> (2R,3S)-3-Isopropylmalate. alpha-Isopropylmalate <=> 2-Isopropylmaleate + H2O (R03968, EC 4.2.1.33). Catalysed by 3-isopropylmalate/(R)-2-methylmalate dehydratase large subunit: leuC (HYG81_06330), HYG81_19295; 3-isopropylmalate/(R)-2-methylmalate dehydratase small subunit: leuD (HYG81_06325), HYG81_19290. Then: (2R,3S)-3-Isopropylmalate <=> 2-Isopropylmaleate + H2O (R04001, EC 4.2.1.33). Catalysed by 3-isopropylmalate/(R)-2-methylmalate dehydratase large subunit: leuC, HYG81_19295; 3-isopropylmalate/(R)-2-methylmalate dehydratase small subunit: leuD, HYG81_19290.
3) (2R,3S)-3-Isopropylmalate => 4-Methyl-2-oxopentanoate. (2R,3S)-3-Isopropylmalate + NAD+ <=> (2S)-2-Isopropyl-3-oxosuccinate + NADH + H+ (R04426, EC 1.1.1.85). Catalysed by 3-isopropylmalate dehydrogenase: leuB (HYG81_06315). Then: 4-Methyl-2-oxopentanoate + CO2 <=> (2S)-2-Isopropyl-3-oxosuccinate (R01652). Non-enzymatic.

[C10-C20 isoprenoid biosynthesis, bacteria (module M00364, complete in this genome)]
1) Dimethylallyl diphosphate + Isopentenyl diphosphate <=> Geranyl diphosphate. Dimethylallyl diphosphate + Isopentenyl diphosphate <=> Diphosphate + Geranyl diphosphate (R01658, EC 2.5.1.1). Catalysed by geranylgeranyl diphosphate synthase, type I: HYG81_00990, HYG81_08780, HYG81_17105, HYG81_22130, HYG81_24925.
2) Geranyl diphosphate + Isopentenyl diphosphate <=> trans,trans-Farnesyl diphosphate. Geranyl diphosphate + Isopentenyl diphosphate <=> Diphosphate + trans,trans-Farnesyl diphosphate (R02003, EC 2.5.1.10). Catalysed by geranylgeranyl diphosphate synthase, type I: HYG81_00990, HYG81_08780, HYG81_17105, HYG81_22130, HYG81_24925.
3) trans,trans-Farnesyl diphosphate + Isopentenyl diphosphate <=> Geranylgeranyl diphosphate. trans,trans-Farnesyl diphosphate + Isopentenyl diphosphate <=> Diphosphate + Geranylgeranyl diphosphate (R02061, EC 2.5.1.29). Catalysed by geranylgeranyl diphosphate synthase, type I: HYG81_00990, HYG81_08780, HYG81_17105, HYG81_22130, HYG81_24925.

[Cysteine biosynthesis, serine => cysteine (module M00021, complete in this genome)]
1) L-Serine <=> O-Acetyl-L-serine. L-Serine + Acetyl-CoA <=> O-Acetyl-L-serine + CoA (R00586, EC 2.3.1.30). Catalysed by serine O-acetyltransferase: cysE (HYG81_10730).
2) O-Acetyl-L-serine + Hydrogen sulfide <=> L-Cysteine. O-Acetyl-L-serine + Hydrogen sulfide <=> L-Cysteine + Acetate (R00897, EC 2.5.1.47). Catalysed by cysteine synthase: HYG81_14195, HYG81_15960.

[Lysine biosynthesis, DAP aminotransferase pathway, aspartate => lysine (module M00527, partly present)]
1) L-Aspartate <=> 4-Phospho-L-aspartate. Reaction R00480 (HYG81_10545), as in step 1 of module M00018.
2) 4-Phospho-L-aspartate <=> L-Aspartate 4-semialdehyde. Reaction R02291 (asd), as in step 2 of module M00018.
3) L-Aspartate 4-semialdehyde <=> (2S,4S)-4-Hydroxy-2,3,4,5-tetrahydrodipicolinate. L-Aspartate 4-semialdehyde + Pyruvate <=> (2S,4S)-4-Hydroxy-2,3,4,5-tetrahydrodipicolinate + H2O (R10147, EC 4.3.3.7). Catalysed by 4-hydroxy-tetrahydrodipicolinate synthase: HYG81_07290, HYG81_12540, dapA (HYG81_13125), HYG81_21095, HYG81_21100, HYG81_23080, HYG81_23165, HYG81_23625, HYG81_23775.
4) (2S,4S)-4-Hydroxy-2,3,4,5-tetrahydrodipicolinate <=> 2,3,4,5-Tetrahydrodipicolinate. 2,3,4,5-Tetrahydrodipicolinate + NAD+ + H2O <=> (2S,4S)-4-Hydroxy-2,3,4,5-tetrahydrodipicolinate + NADH + H+ (R04198, EC 1.17.1.8). Catalysed by 4-hydroxy-tetrahydrodipicolinate reductase: dapB (HYG81_13130). Alternatively: 2,3,4,5-Tetrahydrodipicolinate + NADP+ + H2O <=> (2S,4S)-4-Hydroxy-2,3,4,5-tetrahydrodipicolinate + NADPH + H+ (R04199, EC 1.17.1.8). Catalysed by 4-hydroxy-tetrahydrodipicolinate reductase: dapB.
5) 2,3,4,5-Tetrahydrodipicolinate <=> LL-2,6-Diaminoheptanedioate. Reaction R07613. No gene is listed for this step.
6) LL-2,6-Diaminoheptanedioate <=> meso-2,6-Diaminoheptanedioate (R02735, EC 5.1.1.7). Catalysed by diaminopimelate epimerase: dapF (HYG81_13150).
7) meso-2,6-Diaminoheptanedioate <=> L-Lysine. meso-2,6-Diaminoheptanedioate <=> L-Lysine + CO2 (R00451, EC 4.1.1.20). Catalysed by diaminopimelate decarboxylase: lysA (HYG81_13145).

[Heme biosynthesis, plants and bacteria, glutamate => heme (module M00121, partly present)]
1) L-Glutamate <=> L-Glutamyl-tRNA(Glu). tRNA(Glu) + L-Glutamate + ATP <=> L-Glutamyl-tRNA(Glu) + Diphosphate + AMP (R05578, EC 6.1.1.17). Catalysed by glutamyl-tRNA synthetase: HYG81_00985.
2) L-Glutamyl-tRNA(Glu) <=> (S)-4-Amino-5-oxopentanoate. L-Glutamyl-tRNA(Glu) + NADPH + H+ <=> (S)-4-Amino-5-oxopentanoate + tRNA(Glu) + NADP+ (R04109, EC 1.2.1.70). Catalysed by glutamyl-tRNA reductase: hemA (HYG81_07620).
3) (S)-4-Amino-5-oxopentanoate <=> 5-Aminolevulinate. 5-Aminolevulinate <=> (S)-4-Amino-5-oxopentanoate (R02272, EC 5.4.3.8). Catalysed by glutamate-1-semialdehyde 2,1-aminomutase: HYG81_10995, HYG81_19115, HYG81_20995.
4) 5-Aminolevulinate <=> Porphobilinogen. 2 5-Aminolevulinate <=> Porphobilinogen + 2 H2O (R00036, EC 4.2.1.24). Catalysed by porphobilinogen synthase: hemB (HYG81_11005).
5) Porphobilinogen <=> Hydroxymethylbilane. 4 Porphobilinogen + H2O <=> Hydroxymethylbilane + 4 Ammonia (R00084, EC 2.5.1.61). Catalysed by hydroxymethylbilane synthase: hemC (HYG81_10975).
6) Hydroxymethylbilane <=> Uroporphyrinogen III. Hydroxymethylbilane <=> Uroporphyrinogen III + H2O (R03165, EC 4.2.1.75). Catalysed by uroporphyrinogen-III synthase: HYG81_10965, HYG81_19150, HYG81_21110.
7) Uroporphyrinogen III <=> Coproporphyrinogen III. Reaction R03197. No gene is listed for this step.
8) Coproporphyrinogen III <=> Protoporphyrinogen IX. Reaction R03220 or R06895. No gene is listed for this step.
9) Protoporphyrinogen IX <=> Protoporphyrin. Protoporphyrinogen IX + 3 Quinone <=> Protoporphyrin + 3 Hydroquinone (R09489, EC 1.3.5.3). Catalysed by menaquinone-dependent protoporphyrinogen oxidase: HYG81_16510.
10) Protoporphyrin <=> Heme. Reaction R00310. No gene is listed for this step.

[Siroheme biosynthesis, glutamyl-tRNA => siroheme (module M00846, partly present)]
1) L-Glutamyl-tRNA(Glu) <=> (S)-4-Amino-5-oxopentanoate. Reaction R04109 (hemA), as in step 2 of module M00121.
2) (S)-4-Amino-5-oxopentanoate <=> 5-Aminolevulinate. Reaction R02272 (HYG81_10995, HYG81_19115, HYG81_20995), as in step 3 of module M00121.
3) 5-Aminolevulinate <=> Porphobilinogen. Reaction R00036 (hemB), as in step 4 of module M00121.
4) Porphobilinogen <=> Hydroxymethylbilane. Reaction R00084 (hemC), as in step 5 of module M00121.
5) Hydroxymethylbilane <=> Uroporphyrinogen III. Reaction R03165 (HYG81_10965, HYG81_19150, HYG81_21110), as in step 6 of module M00121.
6) Uroporphyrinogen III <=> Precorrin 2. 2 S-Adenosyl-L-methionine + Uroporphyrinogen III <=> 2 S-Adenosyl-L-homocysteine + Precorrin 2 (R03194, EC 2.1.1.107). Catalysed by uroporphyrin-III C-methyltransferase: cobA (HYG81_10970).
7) Precorrin 2 <=> Sirohydrochlorin. Precorrin 2 + NAD+ <=> Sirohydrochlorin + NADH + H+ (R03947, EC 1.3.1.76). Catalysed by precorrin-2 dehydrogenase: HYG81_07625.
8) Sirohydrochlorin <=> Siroheme. Reaction R02864. No gene is listed for this step.

[Menaquinone biosynthesis, chorismate (+ polyprenyl-PP) => menaquinol (module M00116, partly present)]
1) Chorismate <=> Isochorismate (R01717, EC 5.4.4.2). Catalysed by menaquinone-specific isochorismate synthase: HYG81_18285.
2) Isochorismate <=> 2-Succinyl-5-enolpyruvyl-6-hydroxy-3-cyclohexene-1-carboxylate. Isochorismate + 2-Oxoglutarate <=> 2-Succinyl-5-enolpyruvyl-6-hydroxy-3-cyclohexene-1-carboxylate + CO2 (R08165, EC 2.2.1.9). Catalysed by 2-succinyl-5-enolpyruvyl-6-hydroxy-3-cyclohexene-1-carboxylate synthase: menD (HYG81_18280).
3) 2-Succinyl-5-enolpyruvyl-6-hydroxy-3-cyclohexene-1-carboxylate <=> (1R,6R)-6-Hydroxy-2-succinylcyclohexa-2,4-diene-1-carboxylate. Reaction R08166. No gene is listed for this step.
4) (1R,6R)-6-Hydroxy-2-succinylcyclohexa-2,4-diene-1-carboxylate <=> 2-Succinylbenzoate. 2-Succinylbenzoate + H2O <=> (1R,6R)-6-Hydroxy-2-succinylcyclohexa-2,4-diene-1-carboxylate (R04031, EC 4.2.1.113). Catalysed by o-succinylbenzoate synthase: HYG81_18250.
5) 2-Succinylbenzoate <=> 2-Succinylbenzoyl-CoA. ATP + 2-Succinylbenzoate + CoA <=> AMP + Diphosphate + 2-Succinylbenzoyl-CoA (R04030, EC 6.2.1.26). Catalysed by o-succinylbenzoate---CoA ligase: HYG81_18245.
6) 2-Succinylbenzoyl-CoA <=> 1,4-Dihydroxy-2-naphthoyl-CoA. 2-Succinylbenzoyl-CoA <=> 1,4-Dihydroxy-2-naphthoyl-CoA + H2O (R07263, EC 4.1.3.36). Catalysed by naphthoate synthase: HYG81_18265.
7) 1,4-Dihydroxy-2-naphthoyl-CoA <=> 1,4-Dihydroxy-2-naphthoate. Reaction R07262. No gene is listed for this step.
8) 1,4-Dihydroxy-2-naphthoate + all-trans-Polyprenyl diphosphate <=> Demethylmenaquinol. all-trans-Polyprenyl diphosphate + 1,4-Dihydroxy-2-naphthoate <=> Demethylmenaquinol + Diphosphate + CO2 (R10757, EC 2.5.1.74). Catalysed by 1,4-dihydroxy-2-naphthoate polyprenyltransferase: HYG81_18255, HYG81_19205.
9) Demethylmenaquinol <=> Menaquinol. Reaction R09736. No gene is listed for this step.

[Shikimate pathway, phosphoenolpyruvate + erythrose-4P => chorismate (module M00022, partly present)]
1) Phosphoenolpyruvate + D-Erythrose 4-phosphate <=> 2-Dehydro-3-deoxy-D-arabino-heptonate 7-phosphate. Reaction R01826. No gene is listed for this step.
2) 2-Dehydro-3-deoxy-D-arabino-heptonate 7-phosphate <=> 3-Dehydroquinate. Reaction R03083. No gene is listed for this step.
3) 3-Dehydroquinate <=> 3-Dehydroshikimate. 3-Dehydroquinate <=> 3-Dehydroshikimate + H2O (R03084, EC 4.2.1.10). Catalysed by 3-dehydroquinate dehydratase I: HYG81_12440.
4) 3-Dehydroshikimate <=> Shikimate. Shikimate + NADP+ <=> 3-Dehydroshikimate + NADPH + H+ (R02413, EC 1.1.1.25). Catalysed by shikimate dehydrogenase: HYG81_12995.
5) Shikimate <=> Shikimate 3-phosphate. ATP + Shikimate <=> ADP + Shikimate 3-phosphate (R02412, EC 2.7.1.71). Catalysed by shikimate kinase: HYG81_04615.
6) Shikimate 3-phosphate <=> 5-O-(1-Carboxyvinyl)-3-phosphoshikimate. Phosphoenolpyruvate + Shikimate 3-phosphate <=> Orthophosphate + 5-O-(1-Carboxyvinyl)-3-phosphoshikimate (R03460, EC 2.5.1.19). Catalysed by 3-phosphoshikimate 1-carboxyvinyltransferase: aroA (HYG81_16360).
7) 5-O-(1-Carboxyvinyl)-3-phosphoshikimate <=> Chorismate. 5-O-(1-Carboxyvinyl)-3-phosphoshikimate <=> Chorismate + Orthophosphate (R01714, EC 4.2.3.5). Catalysed by chorismate synthase: aroC (HYG81_16385).

[Ornithine-ammonia cycle (module M00978, partly present)]
1) Ammonia <=> L-Glutamine. ATP + L-Glutamate + Ammonia <=> ADP + Orthophosphate + L-Glutamine (R00253, EC 6.3.1.2). Catalysed by glutamine synthetase: glnA (HYG81_05335), glnA (HYG81_08590).
2) L-Glutamine <=> Carbamoyl phosphate. 2 ATP + L-Glutamine + HCO3- + H2O <=> 2 ADP + Orthophosphate + L-Glutamate + Carbamoyl phosphate (R00575, EC 6.3.5.5). Catalysed by carbamoyl-phosphate synthase large subunit: carB (HYG81_07820); carbamoyl-phosphate synthase small subunit: carA (HYG81_12295).
3) Carbamoyl phosphate <=> L-Citrulline. Carbamoyl phosphate + L-Ornithine <=> Orthophosphate + L-Citrulline (R01398, EC 2.1.3.3). Catalysed by ornithine carbamoyltransferase: argF (HYG81_11445).
4) L-Citrulline <=> N-(L-Arginino)succinate. ATP + L-Citrulline + L-Aspartate <=> AMP + Diphosphate + N-(L-Arginino)succinate (R01954, EC 6.3.4.5). Catalysed by argininosuccinate synthase: HYG81_11405.
5) N-(L-Arginino)succinate <=> L-Arginine. N-(L-Arginino)succinate <=> Fumarate + L-Arginine (R01086, EC 4.3.2.1). Catalysed by argininosuccinate lyase: argH (HYG81_11410).
6) L-Arginine <=> CO2 + Ammonia. Reaction R13308. No gene is listed for this step.

[Glyoxylate cycle (module M00012, partly present)]
1) Acetyl-CoA + Oxaloacetate <=> Citrate. Citrate + CoA <=> Acetyl-CoA + H2O + Oxaloacetate (R00351, EC 2.3.3.1). Catalysed by citrate synthase: HYG81_07150, HYG81_24110.
2) Citrate <=> cis-Aconitate. Citrate <=> cis-Aconitate + H2O (R01325, EC 4.2.1.3). Catalysed by aconitate hydratase: HYG81_08295, acnA (HYG81_14230).
3) cis-Aconitate <=> Isocitrate. Isocitrate <=> cis-Aconitate + H2O (R01900, EC 4.2.1.3). Catalysed by aconitate hydratase: HYG81_08295, acnA.
4) Isocitrate <=> Glyoxylate. Reaction R00479. No gene is listed for this step.
5) Acetyl-CoA + Glyoxylate => (S)-Malate. Reaction R00472 or R00473 then R10612. No gene is listed for this step.
6) (S)-Malate <=> Oxaloacetate. (S)-Malate + NAD+ <=> Oxaloacetate + NADH + H+ (R00342, EC 1.1.1.37). Catalysed by malate dehydrogenase: mdh (HYG81_10810).

[Pantothenate biosynthesis, valine/L-aspartate => pantothenate (module M00119, partly present)]
1) L-Valine <=> 3-Methyl-2-oxobutanoic acid. Reaction R01214 (HYG81_04905, HYG81_12975), as in step 5 of module M00019.
2) 3-Methyl-2-oxobutanoic acid <=> 2-Dehydropantoate. 5,10-Methylenetetrahydrofolate + 3-Methyl-2-oxobutanoic acid + H2O <=> Tetrahydrofolate + 2-Dehydropantoate (R01226, EC 2.1.2.11). Catalysed by 3-methyl-2-oxobutanoate hydroxymethyltransferase: panB (HYG81_01185).
3) 2-Dehydropantoate <=> (R)-Pantoate. (R)-Pantoate + NADP+ <=> 2-Dehydropantoate + NADPH + H+ (R02472, EC 1.1.1.169). Catalysed by 2-dehydropantoate 2-reductase: HYG81_10920, HYG81_16535.
4) New starting compound: L-Aspartate <=> beta-Alanine. L-Aspartate <=> beta-Alanine + CO2 (R00489, EC 4.1.1.11). Catalysed by tyrosine decarboxylase / aspartate 1-decarboxylase: mfnA (HYG81_12375).
5) (R)-Pantoate + beta-Alanine <=> Pantothenate. Reaction R02473. No gene is listed for this step.

[Phenylalanine biosynthesis, chorismate => phenylpyruvate => phenylalanine (module M00024, partly present)]
1) Chorismate <=> Prephenate (R01715, EC 5.4.99.5). Catalysed by chorismate mutase: HYG81_04610.
2) Prephenate <=> Phenylpyruvate. Prephenate <=> Phenylpyruvate + H2O + CO2 (R01373, EC 4.2.1.51). Catalysed by prephenate dehydratase: pheA (HYG81_09620).
3) Phenylpyruvate <=> L-Phenylalanine. L-Phenylalanine + 2-Oxoglutarate <=> Phenylpyruvate + L-Glutamate (R00694, EC 2.6.1.1, 2.6.1.9). Catalysed by aspartate aminotransferase: HYG81_02405, HYG81_03205, HYG81_17220; histidinol-phosphate aminotransferase: hisC.

[Heme biosynthesis, archaea, siroheme => heme (module M00847, partly present)]
1) Siroheme <=> 12,18-Didecarboxysiroheme. Siroheme <=> 12,18-Didecarboxysiroheme + 2 CO2 (R12000, EC 4.1.1.111). Catalysed by siroheme decarboxylase: HYG81_07630, HYG81_11960.
2) 12,18-Didecarboxysiroheme <=> Fe-coproporphyrin III. Reaction R12001. No gene is listed for this step.
3) Fe-coproporphyrin III <=> Heme. Fe-coproporphyrin III + 2 Hydrogen peroxide <=> Heme + 2 CO2 + 4 H2O (R11522, EC 1.3.98.5). Catalysed by hydrogen peroxide-dependent heme synthase: HYG81_08510.

[dTDP-L-Rha biosynthesis, Glc-1P => dTDP-L-Rha (module M00793, partly present)]
1) D-Glucose 1-phosphate <=> dTDP-glucose. dTTP + D-Glucose 1-phosphate <=> Diphosphate + dTDP-glucose (R02328, EC 2.7.7.24). Catalysed by glucose-1-phosphate thymidylyltransferase: HYG81_03895, HYG81_04220, HYG81_05480, HYG81_05510, HYG81_12945; UDP-N-acetylglucosamine diphosphorylase / glucose-1-phosphate thymidylyltransferase / UDP-N-acetylgalactosamine diphosphorylase / glucosamine-1-phosphate N-acetyltransferase / galactosamine-1-phosphate N-acetyltransferase: HYG81_16615.
2) dTDP-glucose <=> dTDP-4-oxo-6-deoxy-D-glucose. dTDP-glucose <=> dTDP-4-oxo-6-deoxy-D-glucose + H2O (R06513, EC 4.2.1.46). Catalysed by dTDP-glucose 4,6-dehydratase: HYG81_03965.
3) dTDP-4-oxo-6-deoxy-D-glucose <=> dTDP-4-dehydro-beta-L-rhamnose. Reaction R06514. No gene is listed for this step.
4) dTDP-4-dehydro-beta-L-rhamnose <=> dTDP-L-rhamnose. Reaction R02777. No gene is listed for this step.

[Further reactions]
  trans,trans-Farnesyl diphosphate <=> Presqualene diphosphate. 2 trans,trans-Farnesyl diphosphate <=> Diphosphate + Presqualene diphosphate (R00702, EC 2.5.1.21). Catalysed by farnesyl-diphosphate farnesyltransferase: HYG81_16770.
  Presqualene diphosphate <=> Squalene. Presqualene diphosphate + NADPH + H+ <=> Diphosphate + Squalene + NADP+ (R02872, EC 2.5.1.21). Catalysed by farnesyl-diphosphate farnesyltransferase: HYG81_16770.
  3-Oxo-OPC8-CoA <=> OPC6-CoA. OPC6-CoA + Acetyl-CoA <=> CoA + 3-Oxo-OPC8-CoA (R07891, EC 2.3.1.16). Catalysed by acetyl-CoA acyltransferase: HYG81_11845, HYG81_11930, HYG81_24725.
  3-Oxo-OPC6-CoA <=> OPC4-CoA. OPC4-CoA + Acetyl-CoA <=> CoA + 3-Oxo-OPC6-CoA (R07895, EC 2.3.1.16). Catalysed by acetyl-CoA acyltransferase: HYG81_11845, HYG81_11930, HYG81_24725.
  3-Oxo-OPC4-CoA <=> (+)-7-Isojasmonic acid CoA. (+)-7-Isojasmonic acid CoA + Acetyl-CoA <=> CoA + 3-Oxo-OPC4-CoA (R07899, EC 2.3.1.16). Catalysed by acetyl-CoA acyltransferase: HYG81_11845, HYG81_11930, HYG81_24725.
  Geranylgeranyl diphosphate <=> Prephytoene diphosphate. 2 Geranylgeranyl diphosphate <=> Diphosphate + Prephytoene diphosphate (R02065, EC 2.5.1.32). Catalysed by 15-cis-phytoene synthase: HYG81_05180.
  Prephytoene diphosphate <=> 15-cis-Phytoene. Prephytoene diphosphate <=> Diphosphate + 15-cis-Phytoene (R04218, EC 2.5.1.32). Catalysed by 15-cis-phytoene synthase: HYG81_05180.
  2-Phosphoglycolate <=> Glycolate. 2-Phosphoglycolate + H2O <=> Glycolate + Orthophosphate (R01334, EC 3.1.3.18). Catalysed by phosphoglycolate phosphatase: HYG81_01195, HYG81_07590; phosphoglycolate phosphatase: HYG81_05390.
  Hydrogen peroxide <=> Oxygen. 2 Hydrogen peroxide <=> Oxygen + 2 H2O (R00009, EC 1.11.1.6). Catalysed by catalase: HYG81_14400.
  Glyoxylate + L-Glutamate <=> 2-Oxoglutarate + Glycine. Glycine + 2-Oxoglutarate <=> Glyoxylate + L-Glutamate (R00372, EC 2.6.1.44). Catalysed by alanine-glyoxylate transaminase / serine-glyoxylate transaminase / serine-pyruvate transaminase: HYG81_00135.
  Glycine <=> L-Serine. 5,10-Methylenetetrahydrofolate + Glycine + H2O <=> Tetrahydrofolate + L-Serine (R00945, EC 2.1.2.1). Catalysed by glycine hydroxymethyltransferase: HYG81_10470, HYG81_14300.
  L-Serine + Glyoxylate <=> Hydroxypyruvate + Glycine (R00588, EC 2.6.1.45). Catalysed by alanine-glyoxylate transaminase / serine-glyoxylate transaminase / serine-pyruvate transaminase: HYG81_00135.
  Glycine <=> Ammonia. Glycine + Tetrahydrofolate + NAD+ <=> 5,10-Methylenetetrahydrofolate + Ammonia + CO2 + NADH + H+ (R01221, EC 1.4.1.27). Catalysed by glycine cleavage system P protein (glycine dehydrogenase) subunit 1: gcvPA (HYG81_01805); glycine cleavage system P protein (glycine dehydrogenase) subunit 2: gcvPB (HYG81_01800); dihydrolipoyl dehydrogenase: lpdA (HYG81_09470); glycine cleavage system T protein (aminomethyltransferase): gcvT (HYG81_01855), HYG81_08540; glycine cleavage system H protein: gcvH (HYG81_01860).
  D-Ribulose 5-phosphate <=> L-3,4-Dihydroxybutan-2-one 4-phosphate. D-Ribulose 5-phosphate <=> L-3,4-Dihydroxybutan-2-one 4-phosphate + Formate (R07281, EC 4.1.99.12). Catalysed by 3,4-dihydroxy 2-butanone 4-phosphate synthase: ribB (HYG81_04895), ribB (HYG81_06665).
  5-Amino-6-(1-D-ribitylamino)uracil + L-3,4-Dihydroxybutan-2-one 4-phosphate <=> 6,7-Dimethyl-8-(D-ribityl)lumazine. 5-Amino-6-(1-D-ribitylamino)uracil + L-3,4-Dihydroxybutan-2-one 4-phosphate <=> 6,7-Dimethyl-8-(D-ribityl)lumazine + 2 H2O + Orthophosphate (R04457, EC 2.5.1.78). Catalysed by 6,7-dimethyl-8-ribityllumazine synthase: ribH (HYG81_17215).
  6,7-Dimethyl-8-(D-ribityl)lumazine <=> Riboflavin. 2 6,7-Dimethyl-8-(D-ribityl)lumazine <=> Riboflavin + 5-Amino-6-(1-D-ribitylamino)uracil (R00066, EC 2.5.1.9). Catalysed by riboflavin synthase: HYG81_08690.
  FMN <=> FAD. ATP + FMN <=> Diphosphate + FAD (R00161, EC 2.7.7.2). Catalysed by FAD synthetase: HYG81_02280.
  D-Mannose 6-phosphate <=> D-Mannose 1-phosphate (R01818, EC 5.4.2.8). Catalysed by phosphomannomutase / phosphoglucomutase: glmM (HYG81_10205).
  D-Mannose 1-phosphate <=> GDP-mannose. GTP + D-Mannose 1-phosphate <=> Diphosphate + GDP-mannose (R00885, EC 2.7.7.13). Catalysed by mannose-1-phosphate guanylyltransferase: HYG81_12550.
  Indoleglycerol phosphate <=> Indole. Indoleglycerol phosphate <=> Indole + D-Glyceraldehyde 3-phosphate (R02340, EC 4.2.1.20). Catalysed by tryptophan synthase alpha chain: trpA; tryptophan synthase beta chain: trpB.
  L-Methionine <=> S-Adenosyl-L-methionine. Orthophosphate + Diphosphate + S-Adenosyl-L-methionine <=> ATP + L-Methionine + H2O (R00177, EC 2.5.1.6). Catalysed by S-adenosylmethionine synthetase: HYG81_14170.
  L-Tryptophan <=> 7-Chloro-L-tryptophan. L-Tryptophan + FADH2 + Cl- + Oxygen + H+ <=> 7-Chloro-L-tryptophan + FAD + 2 H2O (R09570, EC 1.14.19.9). Catalysed by tryptophan 7-halogenase: HYG81_13725.
